A KEGG organism pathway
Organism: Macrococcoides bohemicum (Prokaryotes > Bacteria > Bacilli > Macrococcoides)
Projected from a reference pathway through KEGG orthologs, so not all of it need apply to this organism.

## Reaction sequence 1
1) Oxaloacetate + Acetyl-CoA => Citrate. Citrate + CoA <=> Acetyl-CoA + H2O + Oxaloacetate (R00351, EC 2.3.3.5). Catalysed by 2-methylcitrate synthase: HT586_08680.
2) Citrate => Isocitrate. Citrate <=> cis-Aconitate + H2O (R01325, EC 4.2.1.3). Catalysed by aconitate hydratase A / 2-methylisocitrate dehydratase: acnA (HT586_06390). Then: Isocitrate <=> cis-Aconitate + H2O (R01900, EC 4.2.1.3). Catalysed by aconitate hydratase A / 2-methylisocitrate dehydratase: acnA. Alternatively: Citrate <=> Isocitrate (R01324, EC 4.2.1.3). Catalysed by aconitate hydratase A / 2-methylisocitrate dehydratase: acnA.
3) Isocitrate => 2-Oxoglutarate. Isocitrate + NADP+ <=> Oxalosuccinate + NADPH + H+ (R01899, EC 1.1.1.42). Catalysed by isocitrate dehydrogenase: icd (HT586_08675). Then: Oxalosuccinate <=> 2-Oxoglutarate + CO2 (R00268, EC 1.1.1.42). Catalysed by isocitrate dehydrogenase: icd. Alternatively: Isocitrate + NADP+ <=> 2-Oxoglutarate + CO2 + NADPH + H+ (R00267, EC 1.1.1.42). Catalysed by isocitrate dehydrogenase: icd.

## Further reactions
  Pyruvate => (S)-2-Acetolactate. (S)-2-Acetolactate + CO2 <=> 2 Pyruvate (R00226, EC 2.2.1.6). Catalysed by acetolactate synthase I/II/III large subunit: alsS (HT586_00055).
  3-Methyl-2-oxobutanoic acid <=> L-Valine. L-Valine + 2-Oxoglutarate <=> 3-Methyl-2-oxobutanoic acid + L-Glutamate (R01214, EC 2.6.1.42). Catalysed by branched-chain amino acid aminotransferase: HT586_11630.
  2-Oxobutanoate => (S)-2-Aceto-2-hydroxybutanoate. Pyruvate + 2-Oxobutanoate <=> (S)-2-Aceto-2-hydroxybutanoate + CO2 (R08648, EC 2.2.1.6). Catalysed by acetolactate synthase I/II/III large subunit: alsS.
  (S)-3-Methyl-2-oxopentanoic acid <=> L-Isoleucine. L-Isoleucine + 2-Oxoglutarate <=> (S)-3-Methyl-2-oxopentanoic acid + L-Glutamate (R02199, EC 2.6.1.42). Catalysed by branched-chain amino acid aminotransferase: HT586_11630.
  L-Aspartate => 4-Phospho-L-aspartate. ATP + L-Aspartate <=> ADP + 4-Phospho-L-aspartate (R00480, EC 2.7.2.4). Catalysed by aspartate kinase: HT586_06185, HT586_06665.
  4-Phospho-L-aspartate => L-Aspartate 4-semialdehyde. L-Aspartate 4-semialdehyde + Orthophosphate + NADP+ <=> 4-Phospho-L-aspartate + NADPH + H+ (R02291, EC 1.2.1.11). Catalysed by aspartate-semialdehyde dehydrogenase: HT586_06670.
  Links 2-Oxoglutarate + L-Phenylalanine and L-Glutamate + Phenylpyruvate. L-Phenylalanine + 2-Oxoglutarate <=> Phenylpyruvate + L-Glutamate (R00694, EC 2.6.1.1). Catalysed by aspartate aminotransferase: HT586_06980.
  Links 2-Oxoglutarate + L-Tyrosine and L-Glutamate + 3-(4-Hydroxyphenyl)pyruvate. L-Tyrosine + 2-Oxoglutarate <=> 3-(4-Hydroxyphenyl)pyruvate + L-Glutamate (R00734, EC 2.6.1.1). Catalysed by aspartate aminotransferase: HT586_06980.
  2-Oxoglutarate => Succinyl-CoA. 2 Reduced ferredoxin + Succinyl-CoA + CO2 + 2 H+ <=> 2 Oxidized ferredoxin + 2-Oxoglutarate + CoA (R01197, EC 1.2.7.11, 1.2.7.3). Catalysed by 2-oxoglutarate/2-oxoacid ferredoxin oxidoreductase subunit alpha: HT586_06005; 2-oxoglutarate/2-oxoacid ferredoxin oxidoreductase subunit beta: HT586_06010.
  2-Oxoglutarate => Succinyl-CoA. 2-Oxoglutarate + CoA + NAD+ <=> Succinyl-CoA + CO2 + NADH + H+ (R08549, EC 1.2.1.105). Catalysed by 2-oxoglutarate dehydrogenase E1 component: HT586_06760; dihydrolipoyl dehydrogenase: lpdA (HT586_02310), lpdA (HT586_04930); 2-oxoglutarate dehydrogenase E2 component (dihydrolipoamide succinyltransferase): odhB (HT586_06755).
  2-Oxoadipate => Glutaryl-CoA. 2-Oxoadipate + CoA + NAD+ <=> Glutaryl-CoA + CO2 + NADH + H+ (R01933, EC 1.2.1.-). Catalysed by dihydrolipoyl dehydrogenase: lpdA; 2-oxoglutarate dehydrogenase E2 component (dihydrolipoamide succinyltransferase): odhB.
  Pyruvate => Acetyl-CoA. Pyruvate + CoA + NAD+ <=> Acetyl-CoA + CO2 + NADH + H+ (R00209, EC 1.2.1.104). Catalysed by pyruvate dehydrogenase E1 component subunit alpha: pdhA (HT586_04915); pyruvate dehydrogenase E1 component subunit beta: HT586_04920; dihydrolipoyl dehydrogenase: lpdA; pyruvate dehydrogenase E2 component (dihydrolipoyllysine-residue acetyltransferase): HT586_02325, HT586_04925.
  Pyruvate => Acetyl-CoA. 2 Reduced ferredoxin + Acetyl-CoA + CO2 + 2 H+ <=> 2 Oxidized ferredoxin + Pyruvate + CoA (R01196, EC 1.2.7.11). Catalysed by 2-oxoglutarate/2-oxoacid ferredoxin oxidoreductase subunit alpha: HT586_06005; 2-oxoglutarate/2-oxoacid ferredoxin oxidoreductase subunit beta: HT586_06010.
  (S)-2-Acetolactate => (R)-Acetoin. (S)-2-Acetolactate <=> (R)-Acetoin + CO2 (R02948, EC 4.1.1.5). Catalysed by acetolactate decarboxylase: budA (HT586_00060).
  3-Methyl-2-oxobutanoic acid => 2-Methylpropanoyl-CoA. 3-Methyl-2-oxobutanoic acid + CoA + NAD+ <=> 2-Methylpropanoyl-CoA + CO2 + NADH + H+ (R01210, EC 1.2.1.25). Catalysed by dihydrolipoyl dehydrogenase: lpdA.
  2-Oxobutanoate <=> (S)-2-Aminobutanoate. (S)-2-Aminobutanoate + 2-Oxoglutarate <=> 2-Oxobutanoate + L-Glutamate (R10991, EC 2.6.1.42). Catalysed by branched-chain amino acid aminotransferase: HT586_11630.
  (S)-3-Methyl-2-oxopentanoic acid => (S)-2-Methylbutanoyl-CoA. (S)-3-Methyl-2-oxopentanoic acid + CoA + NAD+ <=> (S)-2-Methylbutanoyl-CoA + CO2 + NADH + H+ (R03171, EC 1.2.1.25). Catalysed by dihydrolipoyl dehydrogenase: lpdA.
  Oxaloacetate <=> L-Aspartate. L-Aspartate + 2-Oxoglutarate <=> Oxaloacetate + L-Glutamate (R00355, EC 2.6.1.1). Catalysed by aspartate aminotransferase: HT586_06980.
  4-Methyl-2-oxopentanoate <=> L-Leucine. L-Leucine + 2-Oxoglutarate <=> 4-Methyl-2-oxopentanoate + L-Glutamate (R01090, EC 2.6.1.42). Catalysed by branched-chain amino acid aminotransferase: HT586_11630.
  4-Methyl-2-oxopentanoate => 3-Methylbutanoyl-CoA. 4-Methyl-2-oxopentanoate + CoA + NAD+ <=> 3-Methylbutanoyl-CoA + CO2 + NADH + H+ (R01651, EC 1.2.1.25). Catalysed by dihydrolipoyl dehydrogenase: lpdA.
  Links 2-Oxo-5-methylthiopentanoic acid and Homomethionine. 2-Oxo-5-methylthiopentanoic acid + L-Amino acid <=> Homomethionine + 2-Oxo acid (R08622, EC 2.6.1.-). Catalysed by branched-chain amino acid aminotransferase: HT586_11630.
  Links 2-Oxo-6-methylthiohexanoic acid and Dihomomethionine. 2-Oxo-6-methylthiohexanoic acid + L-Amino acid <=> Dihomomethionine + 2-Oxo acid (R08626, EC 2.6.1.-). Catalysed by branched-chain amino acid aminotransferase: HT586_11630.

Name of this pathway: 2-Oxocarboxylic acid metabolism - Macrococcoides bohemicum
KEGG pathway mboe01210
Class: Pathway map

## Modules complete in this genome
  Citrate cycle, first carbon oxidation, oxaloacetate => 2-oxoglutarate (M00010)
  Citrate cycle, second carbon oxidation, 2-oxoglutarate => oxaloacetate (M00011)
  Pyruvate oxidation, pyruvate => acetyl-CoA (M00307)
